A KEGG organism pathway
Organism: Pseudomonas avellanae (Prokaryotes > Bacteria > other Gammaproteobacteria > Pseudomonas) (part 2 of 9)
The steps and any description are KEGG's general ones. This genome's genes are matched to them by orthology.

Reaction sequence 6:
Step 3: 6-Phospho-D-gluconate <=> D-Ribulose 5-phosphate. 6-Phospho-D-gluconate + NADP+ <=> D-Ribulose 5-phosphate + CO2 + NADPH + H+ (R01528, EC 1.1.1.44). Catalysed by 6-phosphogluconate dehydrogenase: gnd (BKM03_13490). Alternatively: 6-Phospho-D-gluconate + NAD+ <=> D-Ribulose 5-phosphate + CO2 + NADH + H+ (R10221, EC 1.1.1.343). Catalysed by 6-phosphogluconate dehydrogenase: gnd.
Step 4: D-Ribulose 5-phosphate <=> D-Xylulose 5-phosphate (R01529, EC 5.1.3.1). Catalysed by ribulose-phosphate 3-epimerase: BKM03_03180.
Step 5: From the product of step 3: D-Ribulose 5-phosphate <=> D-Ribose 5-phosphate. D-Ribose 5-phosphate <=> D-Ribulose 5-phosphate (R01056, EC 5.3.1.6). Catalysed by ribose 5-phosphate isomerase A: BKM03_27825; ribose 5-phosphate isomerase B: rpiB (BKM03_15030).
Step 6: D-Ribose 5-phosphate + D-Xylulose 5-phosphate <=> Sedoheptulose 7-phosphate + D-Glyceraldehyde 3-phosphate. Sedoheptulose 7-phosphate + D-Glyceraldehyde 3-phosphate <=> D-Ribose 5-phosphate + D-Xylulose 5-phosphate (R01641, EC 2.2.1.1). Catalysed by transketolase: tkt (BKM03_02205), BKM03_17345, BKM03_17350.
Step 7: Sedoheptulose 7-phosphate + D-Glyceraldehyde 3-phosphate <=> D-Erythrose 4-phosphate + D-Fructose 6-phosphate (R08575, EC 2.2.1.2). Catalysed by transaldolase: tal (BKM03_18815).
Step 8: D-Erythrose 4-phosphate + D-Xylulose 5-phosphate <=> D-Fructose 6-phosphate + D-Glyceraldehyde 3-phosphate. D-Fructose 6-phosphate + D-Glyceraldehyde 3-phosphate <=> D-Erythrose 4-phosphate + D-Xylulose 5-phosphate (R01067, EC 2.2.1.1). Catalysed by transketolase: tkt, BKM03_17345, BKM03_17350.
Step 9: D-Fructose 6-phosphate <=> alpha-D-Glucose 6-phosphate. alpha-D-Glucose 6-phosphate <=> D-Fructose 6-phosphate (R13199, EC 5.3.1.9). Catalysed by glucose-6-phosphate isomerase: BKM03_05650.
Step 10: alpha-D-Glucose 6-phosphate <=> beta-D-Glucose 6-phosphate (R02739, EC 5.1.3.15, 5.3.1.9). Catalysed by glucose-6-phosphate 1-epimerase: BKM03_29425; glucose-6-phosphate isomerase: BKM03_05650.

Reaction sequence 7:
Step 1: Pyruvate <=> (S)-2-Acetolactate. (S)-2-Acetolactate + CO2 <=> 2 Pyruvate (R00226, EC 2.2.1.6). Catalysed by acetolactate synthase I/II/III large subunit: BKM03_05760; acetolactate synthase I/III small subunit: BKM03_05765.
Step 2: (S)-2-Acetolactate <=> 3-Hydroxy-3-methyl-2-oxobutanoic acid (R05071, EC 1.1.1.86). Catalysed by ketol-acid reductoisomerase: BKM03_05770.
Step 3: 3-Hydroxy-3-methyl-2-oxobutanoic acid => (R)-2,3-Dihydroxy-3-methylbutanoate. (R)-2,3-Dihydroxy-3-methylbutanoate + NADP+ <=> 3-Hydroxy-3-methyl-2-oxobutanoic acid + NADPH + H+ (R04440, EC 1.1.1.86). Catalysed by ketol-acid reductoisomerase: BKM03_05770.
Alternative to steps 2-3: (S)-2-Acetolactate => (R)-2,3-Dihydroxy-3-methylbutanoate. (R)-2,3-Dihydroxy-3-methylbutanoate + NADP+ <=> (S)-2-Acetolactate + NADPH + H+ (R04439, EC 1.1.1.86). Catalysed by ketol-acid reductoisomerase: BKM03_05770.
Step 4: (R)-2,3-Dihydroxy-3-methylbutanoate <=> 3-Methyl-2-oxobutanoic acid. (R)-2,3-Dihydroxy-3-methylbutanoate <=> 3-Methyl-2-oxobutanoic acid + H2O (R04441, EC 4.2.1.9). Catalysed by dihydroxy-acid dehydratase: BKM03_26625.
Step 5: 3-Methyl-2-oxobutanoic acid <=> L-Valine. L-Valine + 2-Oxoglutarate <=> 3-Methyl-2-oxobutanoic acid + L-Glutamate (R01214, EC 2.6.1.42). Catalysed by branched-chain amino acid aminotransferase: BKM03_07460.
Step 6: New starting compound: 2-Oxobutanoate <=> (S)-2-Aceto-2-hydroxybutanoate. Pyruvate + 2-Oxobutanoate <=> (S)-2-Aceto-2-hydroxybutanoate + CO2 (R08648, EC 2.2.1.6). Catalysed by acetolactate synthase I/II/III large subunit: BKM03_05760; acetolactate synthase I/III small subunit: BKM03_05765.
Step 7: (S)-2-Aceto-2-hydroxybutanoate <=> (R)-3-Hydroxy-3-methyl-2-oxopentanoate (R05069, EC 1.1.1.86). Catalysed by ketol-acid reductoisomerase: BKM03_05770.
Step 8: (R)-3-Hydroxy-3-methyl-2-oxopentanoate => (R)-2,3-Dihydroxy-3-methylpentanoate. (R)-2,3-Dihydroxy-3-methylpentanoate + NADP+ <=> (R)-3-Hydroxy-3-methyl-2-oxopentanoate + NADPH + H+ (R05068, EC 1.1.1.86). Catalysed by ketol-acid reductoisomerase: BKM03_05770.
Step 9: (R)-2,3-Dihydroxy-3-methylpentanoate <=> (S)-3-Methyl-2-oxopentanoic acid. (R)-2,3-Dihydroxy-3-methylpentanoate <=> (S)-3-Methyl-2-oxopentanoic acid + H2O (R05070, EC 4.2.1.9). Catalysed by dihydroxy-acid dehydratase: BKM03_26625.
Step 10: (S)-3-Methyl-2-oxopentanoic acid <=> L-Isoleucine. L-Isoleucine + 2-Oxoglutarate <=> (S)-3-Methyl-2-oxopentanoic acid + L-Glutamate (R02199, EC 2.6.1.42). Catalysed by branched-chain amino acid aminotransferase: BKM03_07460.

Reaction sequence 8:
Step 1: L-Glutamate <=> L-Glutamyl-tRNA(Glu). tRNA(Glu) + L-Glutamate + ATP <=> L-Glutamyl-tRNA(Glu) + Diphosphate + AMP (R05578, EC 6.1.1.17). Catalysed by glutamyl-tRNA synthetase: BKM03_18480.
Step 2: L-Glutamyl-tRNA(Glu) <=> (S)-4-Amino-5-oxopentanoate. L-Glutamyl-tRNA(Glu) + NADPH + H+ <=> (S)-4-Amino-5-oxopentanoate + tRNA(Glu) + NADP+ (R04109, EC 1.2.1.70). Catalysed by glutamyl-tRNA reductase: BKM03_06370.
Step 3: (S)-4-Amino-5-oxopentanoate <=> 5-Aminolevulinate. 5-Aminolevulinate <=> (S)-4-Amino-5-oxopentanoate (R02272, EC 5.4.3.8). Catalysed by glutamate-1-semialdehyde 2,1-aminomutase: hemL (BKM03_25220).
Step 4: 5-Aminolevulinate <=> Porphobilinogen. 2 5-Aminolevulinate <=> Porphobilinogen + 2 H2O (R00036, EC 4.2.1.24). Catalysed by porphobilinogen synthase: BKM03_27625.
Step 5: Porphobilinogen <=> Hydroxymethylbilane. 4 Porphobilinogen + H2O <=> Hydroxymethylbilane + 4 Ammonia (R00084, EC 2.5.1.61). Catalysed by hydroxymethylbilane synthase: BKM03_00450.
Step 6: Hydroxymethylbilane <=> Uroporphyrinogen III. Hydroxymethylbilane <=> Uroporphyrinogen III + H2O (R03165, EC 4.2.1.75). Catalysed by uroporphyrinogen-III synthase: BKM03_00445.
Step 7: Uroporphyrinogen III <=> Coproporphyrinogen III. Uroporphyrinogen III <=> Coproporphyrinogen III + 4 CO2 (R03197, EC 4.1.1.37). Catalysed by uroporphyrinogen decarboxylase: BKM03_26930.
Step 8: Coproporphyrinogen III <=> Protoporphyrinogen IX. Coproporphyrinogen III + Oxygen <=> Protoporphyrinogen IX + 2 CO2 + 2 H2O (R03220, EC 1.3.3.3). Catalysed by coproporphyrinogen III oxidase: BKM03_00175. Alternatively: Coproporphyrinogen III + 2 S-Adenosyl-L-methionine <=> Protoporphyrinogen IX + 2 CO2 + 2 L-Methionine + 2 5'-Deoxyadenosine (R06895, EC 1.3.98.3). Catalysed by oxygen-independent coproporphyrinogen III oxidase: hemN (BKM03_19595).
Step 9: Protoporphyrinogen IX <=> Protoporphyrin. Protoporphyrinogen IX + 3 Acceptor <=> Protoporphyrin + 3 Reduced acceptor (R12605, EC 1.3.99.-). Catalysed by protoporphyrinogen IX oxidase: hemJ (BKM03_03380).
Step 10: Protoporphyrin <=> Heme. Protoporphyrin + Fe2+ <=> Heme + 2 H+ (R00310, EC 4.98.1.1). Catalysed by protoporphyrin/coproporphyrin ferrochelatase: BKM03_06485.

Reaction sequence 9:
Step 1: L-Aspartate <=> 4-Phospho-L-aspartate. ATP + L-Aspartate <=> ADP + 4-Phospho-L-aspartate (R00480, EC 2.7.2.4). Catalysed by aspartate kinase: BKM03_20480.
Step 2: 4-Phospho-L-aspartate <=> L-Aspartate 4-semialdehyde. L-Aspartate 4-semialdehyde + Orthophosphate + NADP+ <=> 4-Phospho-L-aspartate + NADPH + H+ (R02291, EC 1.2.1.11). Catalysed by aspartate-semialdehyde dehydrogenase: asd (BKM03_18390).
Step 3: L-Aspartate 4-semialdehyde <=> (2S,4S)-4-Hydroxy-2,3,4,5-tetrahydrodipicolinate. L-Aspartate 4-semialdehyde + Pyruvate <=> (2S,4S)-4-Hydroxy-2,3,4,5-tetrahydrodipicolinate + H2O (R10147, EC 4.3.3.7). Catalysed by 4-hydroxy-tetrahydrodipicolinate synthase: BKM03_09280, BKM03_09675.
Step 4: (2S,4S)-4-Hydroxy-2,3,4,5-tetrahydrodipicolinate <=> 2,3,4,5-Tetrahydrodipicolinate. 2,3,4,5-Tetrahydrodipicolinate + NAD+ + H2O <=> (2S,4S)-4-Hydroxy-2,3,4,5-tetrahydrodipicolinate + NADH + H+ (R04198, EC 1.17.1.8). Catalysed by 4-hydroxy-tetrahydrodipicolinate reductase: BKM03_24290. Alternatively: 2,3,4,5-Tetrahydrodipicolinate + NADP+ + H2O <=> (2S,4S)-4-Hydroxy-2,3,4,5-tetrahydrodipicolinate + NADPH + H+ (R04199, EC 1.17.1.8). Catalysed by 4-hydroxy-tetrahydrodipicolinate reductase: BKM03_24290.
Step 5: 2,3,4,5-Tetrahydrodipicolinate <=> N-Succinyl-2-L-amino-6-oxoheptanedioate. Succinyl-CoA + 2,3,4,5-Tetrahydrodipicolinate + H2O <=> CoA + N-Succinyl-2-L-amino-6-oxoheptanedioate (R04365, EC 2.3.1.117). Catalysed by 2,3,4,5-tetrahydropyridine-2,6-dicarboxylate N-succinyltransferase: dapD (BKM03_08560).
Step 6: N-Succinyl-2-L-amino-6-oxoheptanedioate <=> N-Succinyl-LL-2,6-diaminoheptanedioate. N-Succinyl-LL-2,6-diaminoheptanedioate + 2-Oxoglutarate <=> N-Succinyl-2-L-amino-6-oxoheptanedioate + L-Glutamate (R04475, EC 2.6.1.17). Catalysed by acetylornithine/N-succinyldiaminopimelate aminotransferase: BKM03_16280; N-succinyldiaminopimelate aminotransferase: dapC (BKM03_08580).
Step 7: N-Succinyl-LL-2,6-diaminoheptanedioate <=> LL-2,6-Diaminoheptanedioate. N-Succinyl-LL-2,6-diaminoheptanedioate + H2O <=> Succinate + LL-2,6-Diaminoheptanedioate (R02734, EC 3.5.1.18). Catalysed by succinyl-diaminopimelate desuccinylase: BKM03_05325, BKM03_08535.
Step 8: LL-2,6-Diaminoheptanedioate <=> meso-2,6-Diaminoheptanedioate (R02735, EC 5.1.1.7). Catalysed by diaminopimelate epimerase: BKM03_01215.
Step 9: meso-2,6-Diaminoheptanedioate <=> L-Lysine. meso-2,6-Diaminoheptanedioate <=> L-Lysine + CO2 (R00451, EC 4.1.1.20). Catalysed by diaminopimelate decarboxylase: BKM03_01085, lysA (BKM03_01220), BKM03_14820.

Reaction sequence 10:
Step 1: Cob(II)yrinate a,c diamide <=> Adenosyl cobyrinate a,c diamide. 2 ATP + 2 Cob(II)yrinate a,c diamide + [Reduced NADPH---hemoprotein reductase] <=> 2 Triphosphate + 2 Adenosyl cobyrinate a,c diamide + [Oxidized NADPH---hemoprotein reductase] (R12184, EC 2.5.1.17). Catalysed by cob(I)alamin adenosyltransferase: BKM03_23730; cob(I)alamin adenosyltransferase: cobO (BKM03_21215).
Step 2: Adenosyl cobyrinate a,c diamide <=> Adenosyl cobyrinate hexaamide. Adenosyl cobyrinate a,c diamide + 4 L-Glutamine + 4 ATP + 4 H2O <=> Adenosyl cobyrinate hexaamide + 4 L-Glutamate + 4 Orthophosphate + 4 ADP (R05225, EC 6.3.5.10). Catalysed by adenosylcobyric acid synthase: BKM03_21190.
Step 3: Adenosyl cobyrinate hexaamide <=> Adenosyl cobinamide. ATP + Adenosyl cobyrinate hexaamide + (R)-1-Aminopropan-2-ol <=> ADP + Orthophosphate + Adenosyl cobinamide (R07302, EC 6.3.1.10). Catalysed by cobalamin biosynthesis protein CobC: BKM03_21195; adenosylcobinamide-phosphate synthase: BKM03_21200.
Step 4: Adenosyl cobinamide <=> Adenosyl cobinamide phosphate. Adenosyl cobinamide + ATP <=> Adenosyl cobinamide phosphate + ADP (R05221, EC 2.7.1.156). Catalysed by adenosylcobinamide kinase / adenosylcobinamide-phosphate guanylyltransferase: BKM03_21185. Alternatively: Adenosyl cobinamide + GTP <=> Adenosyl cobinamide phosphate + GDP (R06558, EC 2.7.1.156). Catalysed by adenosylcobinamide kinase / adenosylcobinamide-phosphate guanylyltransferase: BKM03_21185.
Alternative to steps 3-4: Adenosyl cobyrinate hexaamide <=> Adenosyl cobinamide phosphate. Adenosyl cobyrinate hexaamide + D-1-Aminopropan-2-ol O-phosphate + ATP <=> Adenosyl cobinamide phosphate + ADP + Orthophosphate (R06529, EC 6.3.1.10). Catalysed by cobalamin biosynthesis protein CobC: BKM03_21195; adenosylcobinamide-phosphate synthase: BKM03_21200.
Step 5: Adenosyl cobinamide phosphate <=> Adenosine-GDP-cobinamide. Adenosyl cobinamide phosphate + GTP <=> Adenosine-GDP-cobinamide + Diphosphate (R05222, EC 2.7.7.62). Catalysed by adenosylcobinamide kinase / adenosylcobinamide-phosphate guanylyltransferase: BKM03_21185.
Step 6: New starting compound: Dimethylbenzimidazole <=> N1-(5-Phospho-alpha-D-ribosyl)-5,6-dimethylbenzimidazole. Nicotinate D-ribonucleotide + Dimethylbenzimidazole <=> Nicotinate + N1-(5-Phospho-alpha-D-ribosyl)-5,6-dimethylbenzimidazole + H+ (R04148, EC 2.4.2.21). Catalysed by nicotinate-nucleotide--dimethylbenzimidazole phosphoribosyltransferase: cobT (BKM03_21180).
Step 7: N1-(5-Phospho-alpha-D-ribosyl)-5,6-dimethylbenzimidazole <=> alpha-Ribazole. N1-(5-Phospho-alpha-D-ribosyl)-5,6-dimethylbenzimidazole + H2O <=> alpha-Ribazole + Orthophosphate (R04594, EC 3.1.3.73). Catalysed by alpha-ribazole phosphatase: BKM03_21175.
Step 8: Adenosine-GDP-cobinamide + alpha-Ribazole <=> Cobamide coenzyme. Cobamide coenzyme + GMP <=> Adenosine-GDP-cobinamide + alpha-Ribazole (R05223, EC 2.7.8.26). Catalysed by adenosylcobinamide-GDP ribazoletransferase: BKM03_21170.

Reaction sequence 11:
Step 1: Malonyl-[acyl-carrier protein] <=> Malonyl-[acp] methyl ester. S-Adenosyl-L-methionine + Malonyl-[acyl-carrier protein] <=> S-Adenosyl-L-homocysteine + Malonyl-[acp] methyl ester (R09543, EC 2.1.1.197). Catalysed by malonyl-CoA O-methyltransferase: bioC (BKM03_02810).
Step 2: Malonyl-[acp] methyl ester <=> 3-Ketoglutaryl-[acp] methyl ester. Malonyl-[acp] methyl ester + Malonyl-[acyl-carrier protein] <=> 3-Ketoglutaryl-[acp] methyl ester + CO2 + Acyl-carrier protein (R10115, EC 2.3.1.179, 2.3.1.41). Catalysed by 3-oxoacyl-[acyl-carrier-protein] synthase I: BKM03_18225, BKM03_26865; 3-oxoacyl-[acyl-carrier-protein] synthase II: fabF, BKM03_26880.
Step 3: 3-Ketoglutaryl-[acp] methyl ester <=> 3-Hydroxyglutaryl-[acp] methyl ester. 3-Ketoglutaryl-[acp] methyl ester + NADPH + H+ <=> 3-Hydroxyglutaryl-[acp] methyl ester + NADP+ (R10116, EC 1.1.1.100). Catalysed by 3-oxoacyl-[acyl-carrier protein] reductase: BKM03_04265, fabG, BKM03_18930, BKM03_22780, BKM03_23665, BKM03_26875.
Step 4: 3-Hydroxyglutaryl-[acp] methyl ester <=> Enoylglutaryl-[acp] methyl ester. 3-Hydroxyglutaryl-[acp] methyl ester <=> Enoylglutaryl-[acp] methyl ester + H2O (R10117, EC 4.2.1.59). Catalysed by 3-hydroxyacyl-[acyl-carrier-protein] dehydratase: fabZ.
Step 5: Enoylglutaryl-[acp] methyl ester <=> Glutaryl-[acp] methyl ester. Enoylglutaryl-[acp] methyl ester + NADPH + H+ <=> Glutaryl-[acp] methyl ester + NADP+ (R10118, EC 1.3.1.10). Catalysed by enoyl-[acyl-carrier protein] reductase I: BKM03_10460.
Step 6: Glutaryl-[acp] methyl ester <=> 3-Ketopimeloyl-[acp] methyl ester. Glutaryl-[acp] methyl ester + Malonyl-[acyl-carrier protein] <=> 3-Ketopimeloyl-[acp] methyl ester + CO2 + Acyl-carrier protein (R10119, EC 2.3.1.179, 2.3.1.41). Catalysed by 3-oxoacyl-[acyl-carrier-protein] synthase I: BKM03_18225, BKM03_26865; 3-oxoacyl-[acyl-carrier-protein] synthase II: fabF, BKM03_26880.
Step 7: 3-Ketopimeloyl-[acp] methyl ester <=> 3-Hydroxypimeloyl-[acp] methyl ester. 3-Ketopimeloyl-[acp] methyl ester + NADPH + H+ <=> 3-Hydroxypimeloyl-[acp] methyl ester + NADP+ (R10120, EC 1.1.1.100). Catalysed by 3-oxoacyl-[acyl-carrier protein] reductase: BKM03_04265, fabG, BKM03_18930, BKM03_22780, BKM03_23665, BKM03_26875.
Step 8: 3-Hydroxypimeloyl-[acp] methyl ester <=> Enoylpimeloyl-[acp] methyl ester. 3-Hydroxypimeloyl-[acp] methyl ester <=> Enoylpimeloyl-[acp] methyl ester + H2O (R10121, EC 4.2.1.59). Catalysed by 3-hydroxyacyl-[acyl-carrier-protein] dehydratase: fabZ.
Step 9: Enoylpimeloyl-[acp] methyl ester <=> Pimeloyl-[acyl-carrier protein] methyl ester. Enoylpimeloyl-[acp] methyl ester + NADPH + H+ <=> Pimeloyl-[acyl-carrier protein] methyl ester + NADP+ (R10122, EC 1.3.1.10). Catalysed by enoyl-[acyl-carrier protein] reductase I: BKM03_10460.
Step 10: Pimeloyl-[acyl-carrier protein] methyl ester <=> Pimeloyl-[acyl-carrier protein]. Pimeloyl-[acyl-carrier protein] methyl ester + H2O <=> Pimeloyl-[acyl-carrier protein] + Methanol (R09725, EC 3.1.1.85). Catalysed by pimeloyl-[acyl-carrier protein] methyl ester esterase: BKM03_02805.

Reaction sequence 12 (genes listed for only part of it):
Step 1: L-Lysine <=> 5-Aminopentanamide. L-Lysine + Oxygen <=> 5-Aminopentanamide + CO2 + H2O (R00449, EC 1.13.12.2). Catalysed by lysine 2-monooxygenase: BKM03_02885.
Step 2: 5-Aminopentanamide <=> 5-Aminopentanoate. 5-Aminopentanamide + H2O <=> 5-Aminopentanoate + Ammonia (R02273, EC 3.5.1.30). Catalysed by 5-aminopentanamidase: BKM03_02880.
Step 3: 5-Aminopentanoate <=> 5-Oxopentanoate. 5-Aminopentanoate + 2-Oxoglutarate <=> 5-Oxopentanoate + L-Glutamate (R02274, EC 2.6.1.48). Catalysed by 4-aminobutyrate aminotransferase / (S)-3-amino-2-methylpropionate transaminase / 5-aminovalerate transaminase: gabT (BKM03_01405); 5-aminovalerate/4-aminobutyrate aminotransferase: BKM03_01745.
Step 4: 5-Oxopentanoate <=> Glutarate. 5-Oxopentanoate + NAD+ + H2O <=> Glutarate + NADH + H+ (R02401, EC 1.2.1.20). Catalysed by succinate-semialdehyde dehydrogenase / glutarate-semialdehyde dehydrogenase: BKM03_01395, BKM03_01740, BKM03_15915.
Step 5: Glutarate + 2-Oxoglutarate <=> (S)-2-Hydroxyglutarate + Succinate. Reaction R12216. No gene is listed for this step.
Step 6: (S)-2-Hydroxyglutarate <=> 2-Oxoglutarate. (S)-2-Hydroxyglutarate + Quinone <=> 2-Oxoglutarate + Hydroquinone (R12217, EC 1.1.5.13). Catalysed by (S)-2-hydroxyglutarate dehydrogenase: BKM03_30205.
Step 7: From the product of step 4: Glutarate <=> Glutaryl-CoA. Glutarate + Succinyl-CoA <=> Glutaryl-CoA + Succinate (R13035, EC 2.8.3.-). Catalysed by glutaryl-CoA transferase: BKM03_29110.
Step 8: Glutaryl-CoA <=> Crotonoyl-CoA. Glutaryl-CoA + Electron-transferring flavoprotein <=> Crotonoyl-CoA + Reduced electron-transferring flavoprotein + CO2 (R02488, EC 1.3.8.6). Catalysed by glutaryl-CoA dehydrogenase: BKM03_29115.
Step 9: Crotonoyl-CoA <=> (S)-3-Hydroxybutanoyl-CoA. Reaction R03026 (BKM03_13265, fadB), as in step 26 of reaction sequence 2.
Step 10: (S)-3-Hydroxybutanoyl-CoA <=> Acetoacetyl-CoA. Reaction R01975 (fadB), as in step 27 of reaction sequence 2.
Step 11: Acetoacetyl-CoA <=> Acetyl-CoA. Reaction R00238 (BKM03_04270, BKM03_05640, BKM03_13260, BKM03_14285, fadA), as in step 28 of reaction sequence 2.

Reaction sequence 13:
Step 1: GTP <=> 2,5-Diamino-6-(5-phospho-D-ribosylamino)pyrimidin-4(3H)-one. GTP + 4 H2O <=> Formate + 2,5-Diamino-6-(5-phospho-D-ribosylamino)pyrimidin-4(3H)-one + 2 Orthophosphate (R00425, EC 3.5.4.25). Catalysed by GTP cyclohydrolase II: ribA (BKM03_04050); 3,4-dihydroxy 2-butanone 4-phosphate synthase / GTP cyclohydrolase II: ribB (BKM03_04030), BKM03_15980.
Step 2: 2,5-Diamino-6-(5-phospho-D-ribosylamino)pyrimidin-4(3H)-one <=> 5-Amino-6-(5'-phosphoribosylamino)uracil. 2,5-Diamino-6-(5-phospho-D-ribosylamino)pyrimidin-4(3H)-one + H2O <=> 5-Amino-6-(5'-phosphoribosylamino)uracil + Ammonia (R03459, EC 3.5.4.26). Catalysed by diaminohydroxyphosphoribosylaminopyrimidine deaminase / 5-amino-6-(5-phosphoribosylamino)uracil reductase: ribD (BKM03_04020).
Step 3: 5-Amino-6-(5'-phosphoribosylamino)uracil <=> 5-Amino-6-(5'-phospho-D-ribitylamino)uracil. 5-Amino-6-(5'-phospho-D-ribitylamino)uracil + NADP+ <=> 5-Amino-6-(5'-phosphoribosylamino)uracil + NADPH + H+ (R03458, EC 1.1.1.193). Catalysed by diaminohydroxyphosphoribosylaminopyrimidine deaminase / 5-amino-6-(5-phosphoribosylamino)uracil reductase: ribD.
Step 4: 5-Amino-6-(5'-phospho-D-ribitylamino)uracil <=> 5-Amino-6-(1-D-ribitylamino)uracil. 5-Amino-6-(5'-phospho-D-ribitylamino)uracil + H2O <=> 5-Amino-6-(1-D-ribitylamino)uracil + Orthophosphate (R07280, EC 3.1.3.104). Catalysed by FMN hydrolase / 5-amino-6-(5-phospho-D-ribitylamino)uracil phosphatase: BKM03_01200.
Step 5: New starting compound: D-Ribulose 5-phosphate <=> L-3,4-Dihydroxybutan-2-one 4-phosphate. D-Ribulose 5-phosphate <=> L-3,4-Dihydroxybutan-2-one 4-phosphate + Formate (R07281, EC 4.1.99.12). Catalysed by 3,4-dihydroxy 2-butanone 4-phosphate synthase / GTP cyclohydrolase II: ribB, BKM03_15980.
Step 6: 5-Amino-6-(1-D-ribitylamino)uracil + L-3,4-Dihydroxybutan-2-one 4-phosphate <=> 6,7-Dimethyl-8-(D-ribityl)lumazine. 5-Amino-6-(1-D-ribitylamino)uracil + L-3,4-Dihydroxybutan-2-one 4-phosphate <=> 6,7-Dimethyl-8-(D-ribityl)lumazine + 2 H2O + Orthophosphate (R04457, EC 2.5.1.78). Catalysed by 6,7-dimethyl-8-ribityllumazine synthase: BKM03_04035, BKM03_20495.
Step 7: 6,7-Dimethyl-8-(D-ribityl)lumazine <=> Riboflavin. 2 6,7-Dimethyl-8-(D-ribityl)lumazine <=> Riboflavin + 5-Amino-6-(1-D-ribitylamino)uracil (R00066, EC 2.5.1.9). Catalysed by riboflavin synthase: BKM03_04025.
Step 8: Riboflavin <=> FMN. ATP + Riboflavin <=> ADP + FMN (R00549, EC 2.7.1.26). Catalysed by riboflavin kinase / FMN adenylyltransferase: BKM03_04700.
Step 9: FMN <=> FAD. ATP + FMN <=> Diphosphate + FAD (R00161, EC 2.7.7.2). Catalysed by riboflavin kinase / FMN adenylyltransferase: BKM03_04700.

Reaction sequence 14 (genes listed for only part of it):
Step 1: 5-Phospho-alpha-D-ribose 1-diphosphate <=> 1-(5-Phospho-D-ribosyl)-ATP. 1-(5-Phospho-D-ribosyl)-ATP + Diphosphate <=> ATP + 5-Phospho-alpha-D-ribose 1-diphosphate (R01071, EC 2.4.2.17). Catalysed by ATP phosphoribosyltransferase: BKM03_23960; ATP phosphoribosyltransferase regulatory subunit: BKM03_25980.
Step 2: 1-(5-Phospho-D-ribosyl)-ATP <=> Phosphoribosyl-AMP. 1-(5-Phospho-D-ribosyl)-ATP + H2O <=> Phosphoribosyl-AMP + Diphosphate (R04035, EC 3.6.1.31). Catalysed by phosphoribosyl-ATP pyrophosphohydrolase: BKM03_27110.
Step 3: Phosphoribosyl-AMP <=> 5-(5-Phospho-D-ribosylaminoformimino)-1-(5-phosphoribosyl)-imidazole-4-carboxamide. Phosphoribosyl-AMP + H2O <=> 5-(5-Phospho-D-ribosylaminoformimino)-1-(5-phosphoribosyl)-imidazole-4-carboxamide (R04037, EC 3.5.4.19). Catalysed by phosphoribosyl-AMP cyclohydrolase: BKM03_27105.
Step 4: 5-(5-Phospho-D-ribosylaminoformimino)-1-(5-phosphoribosyl)-imidazole-4-carboxamide <=> N-(5'-Phospho-D-1'-ribulosylformimino)-5-amino-1-(5''-phospho-D-ribosyl)-4-imidazolecarboxamide (R04640, EC 5.3.1.16). Catalysed by phosphoribosylformimino-5-aminoimidazole carboxamide ribotide isomerase: hisA (BKM03_28045).
Step 5: N-(5'-Phospho-D-1'-ribulosylformimino)-5-amino-1-(5''-phospho-D-ribosyl)-4-imidazolecarboxamide <=> D-erythro-1-(Imidazol-4-yl)glycerol 3-phosphate. N-(5'-Phospho-D-1'-ribulosylformimino)-5-amino-1-(5''-phospho-D-ribosyl)-4-imidazolecarboxamide + L-Glutamine <=> D-erythro-1-(Imidazol-4-yl)glycerol 3-phosphate + 1-(5'-Phosphoribosyl)-5-amino-4-imidazolecarboxamide + L-Glutamate (R04558, EC 4.3.2.10). Catalysed by imidazole glycerol-phosphate synthase subunit HisF: BKM03_28040; imidazole glycerol-phosphate synthase subunit HisH: BKM03_28055.
Step 6: D-erythro-1-(Imidazol-4-yl)glycerol 3-phosphate <=> 3-(Imidazol-4-yl)-2-oxopropyl phosphate. D-erythro-1-(Imidazol-4-yl)glycerol 3-phosphate <=> 3-(Imidazol-4-yl)-2-oxopropyl phosphate + H2O (R03457, EC 4.2.1.19). Catalysed by imidazoleglycerol-phosphate dehydratase: BKM03_28060.
Step 7: 3-(Imidazol-4-yl)-2-oxopropyl phosphate <=> L-Histidinol phosphate. L-Histidinol phosphate + 2-Oxoglutarate <=> 3-(Imidazol-4-yl)-2-oxopropyl phosphate + L-Glutamate (R03243, EC 2.6.1.9). Catalysed by histidinol-phosphate aminotransferase: BKM03_23950.
Step 8: L-Histidinol phosphate <=> L-Histidinol. Reaction R03013. No gene is listed for this step.
Step 9: L-Histidinol <=> L-Histidinal. L-Histidinol + NAD+ <=> L-Histidinal + NADH + H+ (R03012, EC 1.1.1.23). Catalysed by histidinol dehydrogenase: hisD (BKM03_23955).
Step 10: L-Histidinal <=> L-Histidine. L-Histidinal + H2O + NAD+ <=> L-Histidine + NADH + H+ (R01163, EC 1.1.1.23). Catalysed by histidinol dehydrogenase: hisD.

Reaction sequence 15 (genes listed for only part of it):
Step 1: L-Methionine <=> S-Adenosyl-L-methionine. Orthophosphate + Diphosphate + S-Adenosyl-L-methionine <=> ATP + L-Methionine + H2O (R00177, EC 2.5.1.6). Catalysed by S-adenosylmethionine synthetase: BKM03_02195.
Step 2: S-Adenosyl-L-methionine <=> S-Adenosylmethioninamine. S-Adenosyl-L-methionine + H+ <=> S-Adenosylmethioninamine + CO2 (R00178, EC 4.1.1.50). Catalysed by S-adenosylmethionine decarboxylase: speD (BKM03_03355).
Step 3: S-Adenosylmethioninamine <=> 5'-Methylthioadenosine. S-Adenosylmethioninamine + Putrescine <=> 5'-Methylthioadenosine + Spermidine (R01920, EC 2.5.1.16). Catalysed by spermidine synthase: BKM03_19275.
Step 4: 5'-Methylthioadenosine <=> 5-Methylthio-D-ribose. Reaction R01401. No gene is listed for this step.
Step 5: 5-Methylthio-D-ribose <=> S-Methyl-5-thio-D-ribose 1-phosphate. Reaction R04143. No gene is listed for this step.
Alternative to steps 4-5: 5'-Methylthioadenosine <=> S-Methyl-5-thio-D-ribose 1-phosphate. 5'-Methylthioadenosine + Orthophosphate <=> Adenine + S-Methyl-5-thio-D-ribose 1-phosphate (R01402, EC 2.4.2.28). Catalysed by purine-nucleoside/S-methyl-5'-thioadenosine phosphorylase / adenosine deaminase: pgeF (BKM03_04805).
Step 6: S-Methyl-5-thio-D-ribose 1-phosphate <=> S-Methyl-5-thio-D-ribulose 1-phosphate (R04420, EC 5.3.1.23). Catalysed by methylthioribose-1-phosphate isomerase: mtnA (BKM03_21025).
Step 7: S-Methyl-5-thio-D-ribulose 1-phosphate <=> 2,3-Diketo-5-methylthiopentyl-1-phosphate. S-Methyl-5-thio-D-ribulose 1-phosphate <=> 2,3-Diketo-5-methylthiopentyl-1-phosphate + H2O (R07392, EC 4.2.1.109). Catalysed by methylthioribulose-1-phosphate dehydratase: BKM03_19325.
Step 8: 2,3-Diketo-5-methylthiopentyl-1-phosphate <=> 2-Hydroxy-3-keto-5-methylthiopentenyl-1-phosphate. Reaction R07393. No gene is listed for this step.
Step 9: 2-Hydroxy-3-keto-5-methylthiopentenyl-1-phosphate <=> 1,2-Dihydroxy-5-(methylthio)pent-1-en-3-one. Reaction R07394. No gene is listed for this step.
Alternative to steps 8-9: 2,3-Diketo-5-methylthiopentyl-1-phosphate <=> 1,2-Dihydroxy-5-(methylthio)pent-1-en-3-one. 2,3-Diketo-5-methylthiopentyl-1-phosphate + H2O <=> 1,2-Dihydroxy-5-(methylthio)pent-1-en-3-one + Orthophosphate (R07395, EC 3.1.3.77). Catalysed by enolase-phosphatase E1: mtnC (BKM03_19315).
Step 10: 1,2-Dihydroxy-5-(methylthio)pent-1-en-3-one <=> 4-Methylthio-2-oxobutanoic acid. 1,2-Dihydroxy-5-(methylthio)pent-1-en-3-one + Oxygen <=> 4-Methylthio-2-oxobutanoic acid + Formate (R07364, EC 1.13.11.54). Catalysed by 1,2-dihydroxy-3-keto-5-methylthiopentene dioxygenase: BKM03_19320.
Step 11: 4-Methylthio-2-oxobutanoic acid <=> L-Methionine. 4-Methylthio-2-oxobutanoic acid + L-Glutamate <=> L-Methionine + 2-Oxoglutarate (R07396, EC 2.6.1.57). Catalysed by aromatic-amino-acid transaminase: BKM03_18490, BKM03_28065.

Reaction sequence 16:
Step 1: Chorismate <=> 4-Hydroxybenzoate. 4-Hydroxybenzoate + Pyruvate <=> Chorismate (R01302, EC 4.1.3.40). Catalysed by chorismate lyase: BKM03_29350.
Step 2: 4-Hydroxybenzoate + all-trans-Polyprenyl diphosphate <=> 4-Hydroxy-3-polyprenylbenzoate. all-trans-Polyprenyl diphosphate + 4-Hydroxybenzoate <=> 4-Hydroxy-3-polyprenylbenzoate + Diphosphate (R05000, EC 2.5.1.39). Catalysed by 4-hydroxybenzoate polyprenyltransferase: ubiA (BKM03_29355).
Step 3: 4-Hydroxy-3-polyprenylbenzoate <=> 2-Polyprenylphenol. 2-Polyprenylphenol + CO2 <=> 4-Hydroxy-3-polyprenylbenzoate (R04985, EC 4.1.1.98). Catalysed by 4-hydroxy-3-polyprenylbenzoate decarboxylase: BKM03_27575; flavin prenyltransferase: BKM03_04200.
Step 4: 2-Polyprenylphenol <=> 2-Polyprenyl-6-hydroxyphenol. 2-Polyprenylphenol + NADPH + H+ + Oxygen <=> 2-Polyprenyl-6-hydroxyphenol + NADP+ + H2O (R08768, EC 1.14.13.240). Catalysed by 2-polyprenylphenol 6-hydroxylase: BKM03_27470.
Step 5: 2-Polyprenyl-6-hydroxyphenol <=> 2-Polyprenyl-6-methoxyphenol. 2-Polyprenyl-6-hydroxyphenol + S-Adenosyl-L-methionine <=> 2-Polyprenyl-6-methoxyphenol + S-Adenosyl-L-homocysteine (R08769, EC 2.1.1.222). Catalysed by 2-polyprenyl-6-hydroxyphenyl methylase / 3-demethylubiquinone-9 3-methyltransferase: BKM03_21035.
Step 6: 2-Polyprenyl-6-methoxyphenol <=> 2-Methoxy-6-all-trans-polyprenyl-1,4-benzoquinol. 2-Polyprenyl-6-methoxyphenol + Oxygen <=> 2-Methoxy-6-all-trans-polyprenyl-1,4-benzoquinol + H2O (R12658, EC 1.14.13.-). Catalysed by 2-octaprenyl-6-methoxyphenol hydroxylase: BKM03_27475.
Step 7: 2-Methoxy-6-all-trans-polyprenyl-1,4-benzoquinol <=> 5-Methoxy-2-methyl-3-(all-trans-polyprenyl)benzene-1,4-diol. S-Adenosyl-L-methionine + 2-Methoxy-6-all-trans-polyprenyl-1,4-benzoquinol <=> S-Adenosyl-L-homocysteine + 5-Methoxy-2-methyl-3-(all-trans-polyprenyl)benzene-1,4-diol (R09737, EC 2.1.1.201). Catalysed by demethylmenaquinone methyltransferase / 2-methoxy-6-polyprenyl-1,4-benzoquinol methylase: BKM03_27090.
Step 8: 5-Methoxy-2-methyl-3-(all-trans-polyprenyl)benzene-1,4-diol <=> 3-Demethylubiquinol. 5-Methoxy-2-methyl-3-(all-trans-polyprenyl)benzene-1,4-diol + Reduced acceptor + Oxygen <=> 3-Demethylubiquinol + Acceptor + H2O (R12067, EC 1.14.99.60). Catalysed by 3-demethoxyubiquinol 3-hydroxylase: BKM03_03360.
Step 9: 3-Demethylubiquinol <=> Ubiquinol. S-Adenosyl-L-methionine + 3-Demethylubiquinol <=> S-Adenosyl-L-homocysteine + Ubiquinol (R12657, EC 2.1.1.64). Catalysed by 2-polyprenyl-6-hydroxyphenyl methylase / 3-demethylubiquinone-9 3-methyltransferase: BKM03_21035.

Reaction sequence 17:
Step 1: ADP <=> dADP. dADP + Thioredoxin disulfide + H2O <=> Thioredoxin + ADP (R02017, EC 1.17.4.1). Catalysed by ribonucleoside-diphosphate reductase alpha chain: BKM03_21465; ribonucleoside-diphosphate reductase beta chain: BKM03_21470.
Step 2: dADP <=> dATP. ATP + dADP <=> ADP + dATP (R01137, EC 2.7.4.6). Catalysed by nucleoside-diphosphate kinase: BKM03_08015.
Step 3: New starting compound: GDP <=> dGDP. dGDP + Thioredoxin disulfide + H2O <=> GDP + Thioredoxin (R02019, EC 1.17.4.1). Catalysed by ribonucleoside-diphosphate reductase alpha chain: BKM03_21465; ribonucleoside-diphosphate reductase beta chain: BKM03_21470.
Step 4: dGDP <=> dGTP. ATP + dGDP <=> ADP + dGTP (R01857, EC 2.7.4.6). Catalysed by nucleoside-diphosphate kinase: BKM03_08015.
Step 5: New starting compound: CDP <=> dCDP. dCDP + Thioredoxin disulfide + H2O <=> Thioredoxin + CDP (R02024, EC 1.17.4.1). Catalysed by ribonucleoside-diphosphate reductase alpha chain: BKM03_21465; ribonucleoside-diphosphate reductase beta chain: BKM03_21470.

The pathway described above: Metabolic pathways - Pseudomonas avellanae
KEGG pathway pavl01100
